# Fructose and mannose metabolism - Ehrlichia chaffeensis Jax
KEGG pathway echj00051
Organism: Ehrlichia chaffeensis Jax (Prokaryotes > Bacteria > Alphaproteobacteria > Ehrlichia)
Projected from a reference pathway through KEGG orthologs, so not all of it need apply to this organism.
Only part of this genome's gene assignments is listed here.
Class: Metabolism > Carbohydrate metabolism

## Reactions
* D-Fructose 1,6-bisphosphate => D-Fructose 6-phosphate. D-Fructose 1,6-bisphosphate + H2O <=> D-Fructose 6-phosphate + Orthophosphate (R00762, EC 3.1.3.11). Catalysed by fructose-1,6-bisphosphatase II: glpX (ECHJAX_0754).
* D-Glyceraldehyde 3-phosphate <=> Glycerone phosphate (R01015, EC 5.3.1.1). Catalysed by triosephosphate isomerase (TIM): tpiA (ECHJAX_0487).
* D-Allose 6-phosphate <=> D-Allulose 6-phosphate (R09030, EC 5.3.1.6). Catalysed by ribose 5-phosphate isomerase B: rpiB (ECHJAX_0495).
